One subsystem of AGORA2 Staphylococcus aureus M1466, a genome-scale metabolic model of Staphylococcus aureus M1466, version 2.01: 8 reactions and 8 genes.

1. 4-hydroxy-tetrahydrodipicolinate synthase
   L-Aspartate 4-semialdehyde + Pyruvate <-> 4-hydroxy-tetrahydrodipicolinate + H2O + H+  (cytosol)
   Genes: 1303787.3.1375.peg

2. 4-hydroxy-tetrahydrodipicolinate reductase
   4-hydroxy-tetrahydrodipicolinate + H+ + NADH <-> H2O + NAD+ + 2,3,4,5-Tetrahydrodipicolinate  (cytosol)
   Genes: 1303787.3.1376.peg

3. L,L-diaminopimelate aminotransferase (irreversible)
   L-glutamate + H2O + H+ + 2,3,4,5-Tetrahydrodipicolinate -> LL-2,6-Diaminoheptanedioate + 2-Oxoglutarate  (cytosol)
   Genes: 1303787.3.1377.peg

4. diaminopimelate epimerase, EC 5.1.1.7
   LL-2,6-Diaminoheptanedioate <-> meso-2,6-Diaminoheptanedioate  (cytosol)
   Genes: I896_RS15350
   MetaNetX MNXR1432

5. diaminopimelate decarboxylase, EC 4.1.1.20
   meso-2,6-Diaminoheptanedioate + H+ -> CO2 + L-lysine  (cytosol)
   Genes: 1303787.3.1737_21.peg
   MetaNetX MNXR1430

6. lysine decarboxylase, EC 4.1.1.18
   H+ + L-lysine -> 1,5-Diaminopentane + CO2  (cytosol)
   Genes: I896_RS10530
   MetaNetX MNXR3346

7. Acetyl-L,L-diaminopimelate aminotransferase, EC 2.6.1.-
   2-Oxoglutarate + N6-Acetyl-LL-2,6-diaminoheptanedioate <-> N Acetyl L 2 amino 6 oxopimelate + L-glutamate  (cytosol)
   Genes: 1303787.3.1378.peg
   MetaNetX MNXR36038

8. N-acetyl-L,L-diaminopimelate deacetylase irreversible
   H2O + N6-Acetyl-LL-2,6-diaminoheptanedioate -> LL-2,6-Diaminoheptanedioate + Acetate  (cytosol)
   Genes: 1303787.3.1379_18.peg

Genes: 1303787.3.1377.peg, 1303787.3.1376.peg, 1303787.3.1375.peg, 1303787.3.1378.peg, 1303787.3.1379_18.peg, 1303787.3.1737_21.peg, I896_RS15350, I896_RS10530

Subsystem: Lysine metabolism